Vitamin B6 metabolism in Gloeobacter violaceus PCC 7421
Subsystem of KBase model GCF_000011385.1, a genome-scale metabolic model of Gloeobacter violaceus PCC 7421. It holds 5 reactions and 6 genes.
The model file names no subsystems; reactions are grouped by the subsystem or pathway that their identifiers have in BiGG, VMH, KEGG or MetaCyc, so a group may be only a fragment of its pathway.

1. pyridoxine 5'-phosphate synthase, EC 2.6.99.2
   1-deoxy-D-xylulose5-phosphate + 3-Amino-2-oxopropyl phosphate → 2 H2O + Phosphate + H+ + Pyridoxine phosphate  (cytosol)
   Genes: gvip010

2. D-erythrose 4-phosphate:NAD+ oxidoreductase, EC 1.2.1.72
   H2O + NAD + D-Erythrose4-phosphate → NADH + 2 H+ + 4-Phosphoerythronate  (cytosol)
   Genes: gvip457

3. NAD-dependent threonine 4-phosphate dehydrogenase, EC 1.1.1.262
   NAD + 4-(Phosphonooxy)-threonine ⇌ NADH + H+ + 2-Amino-3-oxo-4-phosphonooxybutyrate  (cytosol)
   Genes: glr0970

4. O-Phospho-4-hydroxy-L-threonine phospho-lyase (adding water), EC 4.2.3.1
   H2O + 4-(Phosphonooxy)-threonine → Phosphate + 4-Hydroxy-L-threonine  (cytosol)
   Genes: gvip275 and gvip204 and gvip326

5. Pyridoxal 5-phosphate synthase
   L-Glutamine + Glyceraldehyde3-phosphate + D-Ribulose5-phosphate → 3 H2O + Phosphate + Pyridoxal phosphate + L-Glutamate + H+  (cytosol)

Genes: gvip010, gvip457, glr0970, gvip275, gvip204, gvip326